1896975.0 (lanl/friendlyNets): One carbon pool by folate
Organism: Bacteroides sp. CAG:1060_57_27
6 reactions and 4 genes.
The model file names no subsystems; reactions are grouped by the subsystem or pathway that their identifiers have in BiGG, VMH, KEGG or MetaCyc, so a group may be only a fragment of its pathway.

reaction | equation | compartment | EC | gene rule | PMID
rxn00910_c0: 5-methyltetrahydrofolate:NADP+ oxidoreductase | NADP + 5-Methyltetrahydrofolate <=> NADPH + 5-10-Methylenetetrahydrofolate + H+ | cytosol | 1.5.1.20 | OKZ04020.1 | -
rxn00907_c0: 5,10-methylenetetrahydrofolate:NADP+ oxidoreductase | NADP + 5-10-Methylenetetrahydrofolate <=> 5-10-Methenyltetrahydrofolate + NADPH | cytosol | 1.5.1.5 | OKZ02886.1 | -
rxn01211_c0: 5,10-Methenyltetrahydrofolate 5-hydrolase(decyclizing) | H2O + 5-10-Methenyltetrahydrofolate <=> H+ + 10-Formyltetrahydrofolate | cytosol | 3.5.4.9 | OKZ02886.1 | -
rxn03005_c0: rxn03005 | Tetrahydrofolate + N-Formyl-GAR + 2 H+ <=> GAR + H2O + 5-10-Methenyltetrahydrofolate | cytosol | 2.1.2.2 | OKZ02884.1 | -
rxn00686_c0: 5,6,7,8-Tetrahydrofolate:NADP+ oxidoreductase | NADP + Tetrahydrofolate <=> NADPH + H+ + Dihydrofolate | cytosol | 1.5.1.3 | OKZ01819.1 | -
rxn01602_c0: Dihydrofolate:NADP+ oxidoreductase | Dihydrofolate + NADP <=> Folate + NADPH + H+ | cytosol | 1.5.1.3 | OKZ01819.1 | -

Genes: OKZ04020.1, OKZ02886.1, OKZ02884.1, OKZ01819.1